Brevundimonas-naejangsanensis (paromita98/RECONSTRUCTION-OF-GENOME-SCALE-METABOLIC-MODEL): propanoyl CoA degradation I
Organism: Brevundimonas naejangsanensis
4 reactions and 5 genes.

1. (R)-Methylmalonyl-CoA CoA-carbonylmutase, EC 5.4.99.2
   L-methylmalonyl-CoA <-> Succinyl-CoA  (cytosol)
   Genes: NZ_CP032707_1_145092_143044

2. Propanoyl-CoA:carbon-dioxide ligase (ADP-forming), EC 6.4.1.3
   ATP + H2CO3 + Propionyl-CoA -> Phosphate + H+ + ADP + D-methylmalonyl-CoA  (cytosol)
   Genes: (NZ_CP032707_1_148734_146749 or NZ_CP032707_1_2080777_2082759) and (NZ_CP032707_1_150267_148747 or NZ_CP032707_1_2078065_2079654)

3. Methylmalonyl-CoA epimerase, EC 5.1.99.1
   L-methylmalonyl-CoA <-> D-methylmalonyl-CoA  (cytosol)

4. butanoyl-CoA:carbon-dioxide ligase (ADP-forming), EC 6.4.1.3
   4 H+ + ATP + H2CO3 + Butyryl-CoA -> Phosphate + ADP + Ethylmalonyl-CoA  (cytosol)
   Genes: (NZ_CP032707_1_148734_146749 or NZ_CP032707_1_2080777_2082759) and (NZ_CP032707_1_150267_148747 or NZ_CP032707_1_2078065_2079654)